AGORA2 Salmonella enterica subsp enterica serovar 4512i str CVM23701: Selenoamino acid metabolism
Organism: Salmonella enterica subsp enterica serovar 4512i str CVM23701
4 reactions and 5 genes.

reaction | equation | compartment | EC | gene rule | PMID
Cystathionine Gamma-Lyase | H2O + selenomethionine ⇌ 2-Oxobutanoate + Methaneselenol + Ammonium | cytosol | 4.4.1.1 | SE451236_RS15830 | -
Se-Adenosylselenohomocysteine Hydrolase | H2O + Se-Adenosylselenohomocysteine → Adenosine + Selenohomocysteine | cytosol | 3.3.1.1 | WP_001007166.1 | -
Selenophosphate Synthase | ATP + H2O + Selenide → AMP + phosphate + Selenophosphate | cytosol | 2.7.9.3 | SE451236_RS12505 or WP_000434523.1 | -
selenocysteine synthase | Selenophosphate + L-Seryl-tRNA(Sec) → H+ + phosphate + L-Selenocysteinyl-tRNA(Sec) | cytosol | 2.9.1.1 | WP_000933996.1 | -

Genes: SE451236_RS15830, WP_001007166.1, WP_000933996.1, SE451236_RS12505, WP_000434523.1